Mismatch repair - Pseudomonas sp. Y39-6
KEGG pathway psyq03430
Organism: Pseudomonas sp. Y39-6 (Prokaryotes > Bacteria > other Gammaproteobacteria > Pseudomonas)
Genes are placed on KEGG's reference pathway by orthology. The organism may not use every step.
Class: Genetic Information Processing > Replication and repair

Genes:
mutS (HXW90_06540): (GenBank) DNA mismatch repair protein MutS [K03555]
mutL (HXW90_02545): (GenBank) DNA mismatch repair endonuclease MutL [K03572]
uvrD (HXW90_31070): (GenBank) DNA helicase II [K03657; EC 5.6.2.4]
sbcB (HXW90_25160): (GenBank) exodeoxyribonuclease I [K01141; EC 3.1.11.1]
HXW90_25790: exodeoxyribonuclease VII large subunit [K03601; EC 3.1.11.6]
HXW90_28000: exodeoxyribonuclease VII small subunit [K03602; EC 3.1.11.6]
recJ (HXW90_25460): (GenBank) single-stranded-DNA-specific exonuclease RecJ [K07462; EC 3.1.-.-]
HXW90_04425: single-stranded DNA-binding protein [K03111]
HXW90_11500: single-stranded DNA-binding protein [K03111]
HXW90_20780: single-stranded DNA-binding protein [K03111]
HXW90_21940: single-stranded DNA-binding protein [K03111]
HXW90_28145: single-stranded DNA-binding protein [K03111]
dnaE (HXW90_07135): (GenBank) DNA polymerase III subunit alpha [K02337; EC 2.7.7.7]
dnaN (HXW90_00010): (GenBank) DNA polymerase III subunit beta [K02338; EC 2.7.7.7]
dnaX (HXW90_23385): (GenBank) DNA polymerase III subunit gamma/tau [K02343; EC 2.7.7.7]
HXW90_27700: DNA polymerase III subunit delta [K02340; EC 2.7.7.7]
HXW90_23995: DNA polymerase III subunit delta' [K02341; EC 2.7.7.7]
dnaQ (HXW90_17560): (GenBank) DNA polymerase III subunit epsilon [K02342; EC 2.7.7.7]
HXW90_27555: 3'-5' exonuclease [K02342; EC 2.7.7.7]
HXW90_28830: 3'-5' exonuclease [K02342; EC 2.7.7.7]
HXW90_06005: DNA polymerase III subunit chi [K02339; EC 2.7.7.7]
ligA (HXW90_23440): (GenBank) NAD-dependent DNA ligase LigA [K01972; EC 6.5.1.2]
ligB (HXW90_29215): (GenBank) NAD-dependent DNA ligase LigB [K01972; EC 6.5.1.2]
HXW90_11265: DNA adenine methylase [K06223; EC 2.1.1.72]
